Inorganic Ion Transport and Metabolism in Acutalibacter muris KB18
Subsystem of EMBL GEMs Acutalibacter muris KB18, a genome-scale metabolic model of Acutalibacter muris KB18. It holds 32 reactions and 12 genes.
The model file names no subsystems; reactions are grouped by the subsystem or pathway that their identifiers have in BiGG, VMH, KEGG or MetaCyc, so a group may be only a fragment of its pathway.

- Calcium [cytosol] + Sodium [periplasm] <-> Sodium [cytosol] + Calcium [periplasm]. Calcium / sodium antiporter (1:1), encoded by WP_066536297.1.
- H+ [cytosol] + 2 Chloride [periplasm] -> 2 Chloride [cytosol] + H+ [periplasm]. Chloride transport out via proton antiport (2:1) (periplasm), encoded by WP_066534999.1.
- Co2+ [cytosol] + H+ [periplasm] -> H+ [cytosol] + Co2+ [periplasm]. Cobalt (Co+2) transport out via proton antiport (periplasm), encoded by WP_066539563.1.
- ATP [cytosol] + H2O [cytosol] + Fe-enterobactin [periplasm] -> ADP [cytosol] + Fe-enterobactin [cytosol] + H+ [cytosol] + Phosphate [cytosol]. Fe-enterobactin transport via ABC system (periplasm) (EC 3.6.3.34), no gene assigned.
- Flavin adenine dinucleotide reduced + 2 Fe-enterobactin -> 2 Enterochelin + Flavin adenine dinucleotide oxidized + 2 Fe2+ + 2 H+ in the cytosol. Fe-enterobactin reduction (Fe(III)-unloading), no gene assigned.
- Enterochelin + UDPglucose -> H+ + UDP + Enterobactin monoglycosylated in the cytosol. Glycosyl transferase, no gene assigned.
- UDPglucose + Enterobactin monoglycosylated -> H+ + UDP + Salmochelin-S4 in the cytosol. Glycosyl transferase, no gene assigned.
- Fe2+ [cytosol] + H+ [periplasm] -> H+ [cytosol] + Fe2+ [periplasm]. Iron (Fe+2) transport out via proton antiport (periplasm), encoded by WP_066539563.1.
- ATP [cytosol] + H2O [cytosol] + Fe2+ [periplasm] -> ADP [cytosol] + Fe2+ [cytosol] + H+ [cytosol] + Phosphate [cytosol]. Iron (II) transport via ABC system (periplasm), encoded by WP_066535992.1 or WP_066537040.1.
- 4 Fe2+ + 4 H+ + O2 -> 4 Fe3+ + 2 H2O in the periplasm. Ferroxidase (EC 1.16.3.1), no gene assigned.
- Hydrogen sulfide + 2 O2 -> 2 H+ + Sulfate in the cytosol. Hydrogen sulfide oxidation, no gene assigned.
- 2 H+ [cytosol] + Magnesium [periplasm] <-> Magnesium [cytosol] + 2 H+ [periplasm]. Magnesium (Mg+2) transport in/out via proton antiport (periplasm), no gene assigned.
- ATP [cytosol] + H2O [cytosol] + Magnesium [periplasm] -> ADP [cytosol] + H+ [cytosol] + Magnesium [cytosol] + Phosphate [cytosol]. Magnesium (Mg+2) ABC transporter (ubtake, periplasm) (EC 3.6.3.2), encoded by WP_066535405.1 or WP_066540301.1 or WP_066540322.1.
- Mn2+ [cytosol] + H+ [periplasm] -> H+ [cytosol] + Mn2+ [periplasm]. Manganese (Mn+2) transport out via proton antiport (periplasm), encoded by WP_066539563.1.
- 2 Sodium [cytosol] + 3 H+ [periplasm] -> 3 H+ [cytosol] + 2 Sodium [periplasm]. Sodium proton antiporter (H:NA is 1.5) (periplasm), no gene assigned.
- Ammonium [periplasm] <-> Ammonium [cytosol]. Ammonia reversible transport (periplasm), spontaneous (no gene).
- ATP [cytosol] + H2O [cytosol] + Nickel [cytosol] -> ADP [cytosol] + H+ [cytosol] + Phosphate [cytosol] + Nickel [periplasm]. Nickle (Ni+2) ABC transporter (periplasm) (EC 3.6.3.24), encoded by WP_066537949.1.
- Nickel [cytosol] + H+ [periplasm] -> H+ [cytosol] + Nickel [periplasm]. Nickle (Ni+2) transport out via proton antiport (periplasm), encoded by WP_066539563.1.
- O2 [periplasm] <-> O2 [cytosol]. O2 transport via diffusion (periplasm), spontaneous (no gene).
- H+ [periplasm] + Phosphate [periplasm] <-> H+ [cytosol] + Phosphate [cytosol]. Phosphate reversible transport via symport (periplasm), no gene assigned.
- H+ [periplasm] + Salmochelin-S4 [periplasm] -> H+ [cytosol] + Salmochelin-S4 [extracellular space]. Salmochelin S4 transport secretion periplasm, no gene assigned.
- ATP [cytosol] + Cadmium [cytosol] + H2O [cytosol] -> ADP [cytosol] + H+ [cytosol] + Phosphate [cytosol] + Cadmium [periplasm]. Cadmium (Cd+2) ABC transporter (periplasm) (EC 3.6.3.46), encoded by WP_066537949.1.
- Cadmium [periplasm] -> Cadmium [cytosol]. Cadmium (+2) transport in via permease (no H+), no gene assigned.
- Cadmium [cytosol] + H+ [periplasm] -> H+ [cytosol] + Cadmium [periplasm]. Cadmium (Cd+2) transport out via proton antiport (periplasm), encoded by WP_066539563.1.
- ATP [cytosol] + Cu2+ [cytosol] + H2O [cytosol] -> ADP [cytosol] + H+ [cytosol] + Phosphate [cytosol] + Cu2+ [periplasm]. Copper (Cu+2) ABC transporter (periplasm) (EC 3.6.3.4), encoded by WP_066537949.1 or WP_066539402.1.
- Cu2+ [periplasm] -> Cu2+ [cytosol]. Copper transport in via permease (no H+), no gene assigned.
- H+ [periplasm] + Potassium [periplasm] -> H+ [cytosol] + Potassium [cytosol]. Potassium transport in via proton symport (periplasm), encoded by WP_066535175.1.
- Potassium [cytosol] + H+ [periplasm] -> H+ [cytosol] + Potassium [periplasm]. Potassium transport out via proton antiport (periplasm), no gene assigned.
- ATP [cytosol] + H2O [cytosol] + Zinc [cytosol] -> ADP [cytosol] + H+ [cytosol] + Phosphate [cytosol] + Zinc [periplasm]. Zinc (Zn+2) ABC transporter, efflux (periplasm) (EC 3.6.3.5), encoded by WP_066537949.1 or WP_066537952.1.
- Zinc [periplasm] -> Zinc [cytosol]. Zinc transport in via permease (no H+), no gene assigned.
- Zinc [cytosol] + H+ [periplasm] -> H+ [cytosol] + Zinc [periplasm]. Zinc (Zn+2) transport out via proton antiport (periplasm), encoded by WP_066539563.1.
- ATP [cytosol] + H2O [cytosol] + Zinc [periplasm] -> ADP [cytosol] + H+ [cytosol] + Phosphate [cytosol] + Zinc [cytosol]. Zinc (Zn+2) transport via ABC system (periplasm) (EC 3.6.3.5), no gene assigned.

Genes: WP_066536297.1, WP_066537949.1, WP_066539563.1, WP_066534999.1, WP_066539402.1, WP_066535992.1, WP_066537040.1, WP_066535175.1, WP_066535405.1, WP_066540301.1, WP_066540322.1, WP_066537952.1